Polaromonas sp. JS666 (ModelSEED/ProjectNotebooks): Ubiquinone and other terpenoid-quinone biosynthesis
Organism: Polaromonas sp. JS666
10 reactions and 12 genes.
The model file names no subsystems; reactions are grouped by the subsystem or pathway that their identifiers have in BiGG, VMH, KEGG or MetaCyc, so a group may be only a fragment of its pathway.

- Chorismate → Pyruvate + 4-Hydroxybenzoate in the cytosol. chorismate pyruvate-lyase (4-hydroxybenzoate-forming) (EC 4.1.3.40), encoded by GAP.
- 4-Hydroxybenzoate + Farnesylfarnesylgeraniol → 3-Octaprenyl-4-hydroxybenzoate + PPi in the cytosol. Hydroxybenzoate octaprenyltransferase (EC 2.5.1.-, 2.5.1.39), encoded by peg_4473.
- 3-Octaprenyl-4-hydroxybenzoate + H+ → CO2 + 2-Octaprenylphenol in the cytosol. Octaprenyl-hydroxybenzoate decarboxylase (EC 4.1.1.-), encoded by INITIAL.
- O2 + H+ + NADPH + 2-Octaprenylphenol → 2-Octaprenyl-6-hydroxyphenol + H2O + NADP in the cytosol. rxn03394 (EC 1.14.13.-), encoded by peg_4962 or peg_3071.
- 2-Octaprenyl-6-hydroxyphenol + S-Adenosyl-L-methionine ⇌ H+ + S-Adenosyl-homocysteine + 2-Octaprenyl-6-methoxyphenol in the cytosol. 2-octaprenyl-6-hydroxyphenol methylase (EC 2.1.1.222), encoded by peg_2809 or peg_4333.
- 2-Octaprenyl-3-methyl-5-hydroxy-6-methoxy-1,4-benzoquinone + S-Adenosyl-L-methionine ⇌ S-Adenosyl-homocysteine + Ubiquinone-8 in the cytosol. 3-demethylubiquinone-9 3-o-methyltransferase (EC 2.1.1.64), encoded by peg_2809 or peg_4333.
- 2-Oxoglutarate + L-Tyrosine ⇌ p-hydroxyphenylpyruvate + L-Glutamate in the cytosol. L-Tyrosine:2-oxoglutarate aminotransferase (EC 2.6.1.1, 2.6.1.5, 2.6.1.57), encoded by peg_2384 or peg_3129.
- 2-Octaprenyl-6-methoxy-1,4-benzoquinone + S-Adenosyl-L-methionine → H+ + S-Adenosyl-homocysteine + 2-Octaprenyl-3-methyl-6-methoxy-1,4-benzoquinone in the cytosol. rxn03397 (EC 2.1.1.201), encoded by peg_361 or peg_3074.
- O2 + NADPH + 2-Octaprenyl-3-methyl-6-methoxy-1,4-benzoquinone → H2O + NADP + 2-Octaprenyl-3-methyl-5-hydroxy-6-methoxy-1,4-benzoquinone in the cytosol. 2-Octaprenyl-3-methyl-6-methoxy-1,4-benzoquinone ,NADPH2:oxygen (EC 1.14.13.-), encoded by peg_3278.
- S-Adenosyl-L-methionine + Demethylphylloquinone → H+ + S-Adenosyl-homocysteine + Vitamin K1 in the cytosol. rxn04674 (EC 2.1.1.163), encoded by peg_361 or peg_3074.

Genes: GAP, peg_2384, peg_3129, peg_4473, peg_3278, peg_2809, peg_4333, peg_4962, peg_3071, INITIAL, peg_361, peg_3074